Pentose phosphate pathway - Azospirillum sp. TSA2s
KEGG pathway azp00030
Organism: Azospirillum sp. TSA2s (Prokaryotes > Bacteria > Alphaproteobacteria > Azospirillum)
Projected from a reference pathway through KEGG orthologs, so not all of it need apply to this organism.
Only part of this genome's gene assignments is listed here.
Class: Metabolism > Carbohydrate metabolism

Pentose phosphate pathway, non-oxidative phase, fructose-6P => ribose-5P (module M00007, complete in this genome)
Step 1: D-Fructose 6-phosphate + D-Glyceraldehyde 3-phosphate <=> D-Erythrose 4-phosphate + D-Xylulose 5-phosphate. Reaction R01067.
Step 2: D-Erythrose 4-phosphate + D-Fructose 6-phosphate <=> Sedoheptulose 7-phosphate + D-Glyceraldehyde 3-phosphate. Sedoheptulose 7-phosphate + D-Glyceraldehyde 3-phosphate <=> D-Erythrose 4-phosphate + D-Fructose 6-phosphate (R08575, EC 2.2.1.2). Catalysed by transaldolase: fsa (E6C67_25770).
Step 3: Sedoheptulose 7-phosphate + D-Glyceraldehyde 3-phosphate <=> D-Ribose 5-phosphate + D-Xylulose 5-phosphate. Reaction R01641.
Step 4: D-Xylulose 5-phosphate <=> D-Ribulose 5-phosphate. D-Ribulose 5-phosphate <=> D-Xylulose 5-phosphate (R01529, EC 5.1.3.1). Catalysed by ribulose-phosphate 3-epimerase: E6C67_07345.
Step 5: D-Ribulose 5-phosphate <=> D-Ribose 5-phosphate. D-Ribose 5-phosphate <=> D-Ribulose 5-phosphate (R01056, EC 5.3.1.6). Catalysed by ribose 5-phosphate isomerase B: rpiB (E6C67_32240).

Entner-Doudoroff pathway, glucose-6P => glyceraldehyde-3P + pyruvate (module M00008, complete in this genome)
Step 1: beta-D-Glucose 6-phosphate => D-Glucono-1,5-lactone 6-phosphate. beta-D-Glucose 6-phosphate + NADP+ <=> D-Glucono-1,5-lactone 6-phosphate + NADPH + H+ (R02736, EC 1.1.1.363, 1.1.1.49). Catalysed by glucose-6-phosphate 1-dehydrogenase: zwf (E6C67_17655).
Step 2: D-Glucono-1,5-lactone 6-phosphate => 6-Phospho-D-gluconate. D-Glucono-1,5-lactone 6-phosphate + H2O <=> 6-Phospho-D-gluconate (R02035, EC 3.1.1.31). Catalysed by 6-phosphogluconolactonase: pgl (E6C67_19025); 6-phosphogluconolactonase: E6C67_06935.
Step 3: 6-Phospho-D-gluconate => 2-Dehydro-3-deoxy-6-phospho-D-gluconate. Reaction R02036.
Step 4: 2-Dehydro-3-deoxy-6-phospho-D-gluconate <=> D-Glyceraldehyde 3-phosphate + Pyruvate. Reaction R05605.

Further reactions
* beta-D-Glucose 6-phosphate => D-Glucono-1,5-lactone 6-phosphate. beta-D-Glucose 6-phosphate + NAD+ <=> D-Glucono-1,5-lactone 6-phosphate + NADH + H+ (R10907, EC 1.1.1.363). Catalysed by glucose-6-phosphate 1-dehydrogenase: zwf.
* D-Fructose 1,6-bisphosphate => D-Fructose 6-phosphate. D-Fructose 1,6-bisphosphate + H2O <=> D-Fructose 6-phosphate + Orthophosphate (R00762, EC 3.1.3.11). Catalysed by fructose-1,6-bisphosphatase II / sedoheptulose-1,7-bisphosphatase: glpX (E6C67_32725).
* 2-Deoxy-D-ribose 5-phosphate <=> D-Glyceraldehyde 3-phosphate. 2-Deoxy-D-ribose 5-phosphate <=> D-Glyceraldehyde 3-phosphate + Acetaldehyde (R01066, EC 4.1.2.4). Catalysed by deoxyribose-phosphate aldolase: deoC (E6C67_07370), deoC (E6C67_20585).
* Deoxyribose <=> 2-Deoxy-D-ribose 5-phosphate. 2-Deoxy-D-ribose 5-phosphate + ADP <=> Deoxyribose + ATP (R02750, EC 2.7.1.229). Catalysed by deoxyribokinase: rbsK (E6C67_07400).

Modules complete in this genome
* Pentose phosphate pathway, non-oxidative phase, fructose-6P => ribose-5P (M00007)
* Entner-Doudoroff pathway, glucose-6P => glyceraldehyde-3P + pyruvate (M00008)
